lane121s003964_megahit (franciscozorrilla/soil_auxo): Transport (part 1 of 2)
Organism: an organism or community that the file does not name
138 reactions and 126 genes.
The model file names no subsystems; reactions are grouped by the subsystem or pathway that their identifiers have in BiGG, VMH, KEGG or MetaCyc, so a group may be only a fragment of its pathway.

reaction | equation | compartment | EC | gene rule | PMID
2  hydroxymethyl phenol transport inout via proton symport | 2 Hydroxymethyl phenol [extracellular space] + H+ [extracellular space] <-> 2 Hydroxymethyl phenol [cytosol] + H+ [cytosol] | several | - | - | -
2 Phosphoglycolate transport inout via proton symport | 2-Phosphoglycolate [extracellular space] + H+ [extracellular space] <-> 2-Phosphoglycolate [cytosol] + H+ [cytosol] | several | - | - | -
3  AMP transport inout via proton symport | 3 AMP [extracellular space] + H+ [extracellular space] -> 3 AMP [cytosol] + H+ [cytosol] | several | - | - | -
3  CMP transport in via proton symport | 3 CMP [extracellular space] + H+ [extracellular space] -> 3 CMP [cytosol] + H+ [cytosol] | several | - | - | -
3  UMP transport in via proton symport | 3 UMP [extracellular space] + H+ [extracellular space] -> 3 UMP [cytosol] + H+ [cytosol] | several | - | - | -
5-Dehydro-D-gluconate transport (transport mechanism unknown - evidence from biolog data) | 5-Dehydro-D-gluconate [extracellular space] <-> 5-Dehydro-D-gluconate [cytosol] | several | - | - | -
N-Acetyl-D-glucosamine transport via PEP:Pyr PTS | N-Acetyl-D-glucosamine [extracellular space] + Phosphoenolpyruvate [cytosol] -> N-Acetyl-D-glucosamine 6-phosphate [cytosol] + Pyruvate [cytosol] | several | - | k141_37_flag_0_multi_311_3333_len_968611_487 and k141_37_flag_0_multi_311_3333_len_968611_488 | -
L-alanine transport via ABC system | L-Alanine [extracellular space] + ATP [cytosol] + H2O [cytosol] -> ADP [cytosol] + L-Alanine [cytosol] + H+ [cytosol] + Phosphate [cytosol] | several | - | k141_73_flag_0_multi_308_3876_len_1381611_496 and k141_73_flag_0_multi_308_3876_len_1381611_498 and k141_73_flag_0_multi_308_3876_len_1381611_499 and k141_73_flag_0_multi_308_3876_len_1381611_500 and k141_73_flag_0_multi_308_3876_len_1381611_501 | -
Arbutin transport via PEPPyr PTS | Arbutin [extracellular space] + Phosphoenolpyruvate [cytosol] -> Arbutin 6-phosphate [cytosol] + Pyruvate [cytosol] | several | - | k141_37_flag_0_multi_311_3333_len_968611_487 and k141_37_flag_0_multi_311_3333_len_968611_488 | -
L-arabinose transport via ABC system | L-Arabinose [extracellular space] + ATP [cytosol] + H2O [cytosol] -> ADP [cytosol] + L-Arabinose [cytosol] + H+ [cytosol] + Phosphate [cytosol] | several | 3.6.3.17 | k141_69_flag_0_multi_326_6397_len_235644_12 and k141_69_flag_0_multi_326_6397_len_235644_14 and k141_73_flag_0_multi_308_3876_len_1381611_1147 | -
L-arabinose transport via proton symport | L-Arabinose [extracellular space] + H+ [extracellular space] -> L-Arabinose [cytosol] + H+ [cytosol] | several | - | k141_77_flag_1_multi_352_9859_len_598219_69 | -
Arsenite transport via diffusion (extracellular to cytoplasm) | Arsenite [cytosol] <-> Arsenite [extracellular space] | several | - | - | -
Beta Alanine transport in via proton symport | Beta-Alanine [extracellular space] + H+ [extracellular space] -> Beta-Alanine [cytosol] + H+ [cytosol] | several | - | k141_37_flag_0_multi_311_3333_len_968611_397 | -
Butanesulfonate transport via ABC system | ATP [cytosol] + Butanesulfonate [extracellular space] + H2O [cytosol] -> ADP [cytosol] + Butanesulfonate [cytosol] + H+ [cytosol] + Phosphate [cytosol] | several | - | k141_37_flag_0_multi_311_3333_len_968611_373 and k141_69_flag_0_multi_326_6397_len_235644_113 | -
Cadmium transport out via ABC system | ATP [cytosol] + Cadmium [cytosol] + H2O [cytosol] -> ADP [cytosol] + Cadmium [extracellular space] + H+ [cytosol] + Phosphate [cytosol] | several | 3.6.3.3, 3.6.3.46 | k141_59_flag_0_multi_321_9768_len_331806_114 | -
Cadminum transport out via antiport | Cadmium [cytosol] + H+ [extracellular space] + Potassium [extracellular space] -> Cadmium [extracellular space] + H+ [cytosol] + Potassium [cytosol] | several | - | k141_37_flag_0_multi_311_3333_len_968611_120 | -
Potassium transport via uniport (facilitated diffusion) | Potassium [extracellular space] <-> Potassium [cytosol] | several | - | k141_77_flag_1_multi_352_9859_len_598219_517 | -
Choline transport via ABC system | ATP [cytosol] + Choline [extracellular space] + H2O [cytosol] -> ADP [cytosol] + Choline [cytosol] + H+ [cytosol] + Phosphate [cytosol] | several | - | k141_69_flag_0_multi_326_6397_len_235644_222 | -
Choline sulfate transport in via ABC system | ATP [cytosol] + Choline sulfate [extracellular space] + H2O [cytosol] -> ADP [cytosol] + Choline sulfate [cytosol] + H+ [cytosol] + Phosphate [cytosol] | several | - | k141_69_flag_0_multi_326_6397_len_235644_222 | -
Citrate transport in via Mn complex | Citrate [extracellular space] + H+ [extracellular space] + Manganese [extracellular space] -> Citrate [cytosol] + H+ [cytosol] + Manganese [cytosol] | several | - | k141_37_flag_0_multi_311_3333_len_968611_136 | -
Citrate transport in via Ni complex | Citrate [extracellular space] + H+ [extracellular space] + Nickel [extracellular space] -> Citrate [cytosol] + H+ [cytosol] + Nickel [cytosol] | several | - | k141_37_flag_0_multi_311_3333_len_968611_136 | -
Citrate transport in via Co complex | Citrate [extracellular space] + Co2+ [extracellular space] + H+ [extracellular space] -> Citrate [cytosol] + Co2+ [cytosol] + H+ [cytosol] | several | - | k141_37_flag_0_multi_311_3333_len_968611_136 | -
L-carnitine transport via ABC system | ATP [cytosol] + L-Carnitine [extracellular space] + H2O [cytosol] -> ADP [cytosol] + L-Carnitine [cytosol] + H+ [cytosol] + Phosphate [cytosol] | several | - | k141_69_flag_0_multi_326_6397_len_235644_222 | -
Chromate transport out via proton antiport | Chromate [cytosol] + H+ [extracellular space] -> Chromate [extracellular space] + H+ [cytosol] | several | - | k141_37_flag_0_multi_311_3333_len_968611_100 or k141_37_flag_0_multi_311_3333_len_968611_99 | -
Cytidine transport in via proton symport | Cytidine [extracellular space] + H+ [extracellular space] -> Cytidine [cytosol] + H+ [cytosol] | several | - | k141_37_flag_0_multi_311_3333_len_968611_914 or k141_77_flag_1_multi_352_9859_len_598219_81 | -
Major Facilitator(MFS) TCDB:2.A.1.14.6 | Chloride [extracellular space] <-> Chloride [cytosol] | several | - | - | -
Copper export via ATPase | ATP [cytosol] + Copper [cytosol] + H2O [cytosol] -> ADP [cytosol] + Copper [extracellular space] + H+ [cytosol] + Phosphate [cytosol] | several | 3.6.3.4 | k141_37_flag_0_multi_311_3333_len_968611_917 or k141_46_flag_0_multi_320_8833_len_65932_14 | -
D-alanine transport via proton symport | D-Alanine [extracellular space] + H+ [extracellular space] -> D-Alanine [cytosol] + H+ [cytosol] | several | - | k141_59_flag_0_multi_321_9768_len_331806_183 or k141_59_flag_0_multi_321_9768_len_331806_184 or k141_73_flag_0_multi_308_3876_len_1381611_1024 or k141_77_flag_1_multi_352_9859_len_598219_580 | -
Dodecanoate transport via proton symport | Dodecanoate (n-C12:0) [periplasm] + H+ [periplasm] -> Dodecanoate (n-C12:0) [cytosol] + H+ [cytosol] | several | - | - | -
Dextrin transport in via proton symport | Dextrin [extracellular space] + H+ [extracellular space] -> Dextrin [cytosol] + H+ [cytosol] | several | - | - | -
Diacetyl diffusion | Diacetyl [cytosol] <-> Diacetyl [extracellular space] | several | - | - | -
Dipeptide transport via ABC system  ala asp | Ala L asp L [extracellular space] + ATP [cytosol] + H2O [cytosol] -> ADP [cytosol] + Ala L asp L [cytosol] + H+ [cytosol] + Phosphate [cytosol] | several | - | k141_73_flag_0_multi_308_3876_len_1381611_1256 and k141_73_flag_0_multi_308_3876_len_1381611_1257 and k141_73_flag_0_multi_308_3876_len_1381611_1258 and k141_73_flag_0_multi_308_3876_len_1381611_386 | -
Dipeptide transport via ABC system  gly glu | ATP [cytosol] + Gly glu L [extracellular space] + H2O [cytosol] -> ADP [cytosol] + Gly glu L [cytosol] + H+ [cytosol] + Phosphate [cytosol] | several | - | k141_73_flag_0_multi_308_3876_len_1381611_1256 and k141_73_flag_0_multi_308_3876_len_1381611_1257 and k141_73_flag_0_multi_308_3876_len_1381611_1258 and k141_73_flag_0_multi_308_3876_len_1381611_386 | -
Dipeptide transport via ABC system  met ala | ATP [cytosol] + H2O [cytosol] + Met L ala L C8H16N2O3S [extracellular space] -> ADP [cytosol] + H+ [cytosol] + Met L ala L C8H16N2O3S [cytosol] + Phosphate [cytosol] | several | - | k141_73_flag_0_multi_308_3876_len_1381611_1256 and k141_73_flag_0_multi_308_3876_len_1381611_1257 and k141_73_flag_0_multi_308_3876_len_1381611_1258 and k141_73_flag_0_multi_308_3876_len_1381611_386 | -
Dipeptide transport via ABC system  gly asp | ATP [cytosol] + Gly asp L [extracellular space] + H2O [cytosol] -> ADP [cytosol] + Gly asp L [cytosol] + H+ [cytosol] + Phosphate [cytosol] | several | - | k141_73_flag_0_multi_308_3876_len_1381611_1256 and k141_73_flag_0_multi_308_3876_len_1381611_1257 and k141_73_flag_0_multi_308_3876_len_1381611_1258 and k141_73_flag_0_multi_308_3876_len_1381611_386 | -
Dipeptide transport via ABC system  gly pro L | ATP [cytosol] + Gly pro L C7H12N2O3 [extracellular space] + H2O [cytosol] -> ADP [cytosol] + Gly pro L C7H12N2O3 [cytosol] + H+ [cytosol] + Phosphate [cytosol] | several | - | k141_73_flag_0_multi_308_3876_len_1381611_1256 and k141_73_flag_0_multi_308_3876_len_1381611_1257 and k141_73_flag_0_multi_308_3876_len_1381611_1258 and k141_73_flag_0_multi_308_3876_len_1381611_386 | -
Dipeptide transport via ABC system  cgly | ATP [cytosol] + Cys Gly [extracellular space] + H2O [cytosol] -> ADP [cytosol] + Cys Gly [cytosol] + H+ [cytosol] + Phosphate [cytosol] | several | - | k141_73_flag_0_multi_308_3876_len_1381611_1256 and k141_73_flag_0_multi_308_3876_len_1381611_1257 and k141_73_flag_0_multi_308_3876_len_1381611_1258 and k141_73_flag_0_multi_308_3876_len_1381611_386 | -
Dipeptide transport via ABC system  ala glu | Ala L glu L [extracellular space] + ATP [cytosol] + H2O [cytosol] -> ADP [cytosol] + Ala L glu L [cytosol] + H+ [cytosol] + Phosphate [cytosol] | several | - | k141_73_flag_0_multi_308_3876_len_1381611_1256 and k141_73_flag_0_multi_308_3876_len_1381611_1257 and k141_73_flag_0_multi_308_3876_len_1381611_1258 and k141_73_flag_0_multi_308_3876_len_1381611_386 | -
Dipeptide transport via ABC system  gly asn | ATP [cytosol] + Gly asn L [extracellular space] + H2O [cytosol] -> ADP [cytosol] + Gly asn L [cytosol] + H+ [cytosol] + Phosphate [cytosol] | several | - | k141_73_flag_0_multi_308_3876_len_1381611_1256 and k141_73_flag_0_multi_308_3876_len_1381611_1257 and k141_73_flag_0_multi_308_3876_len_1381611_1258 and k141_73_flag_0_multi_308_3876_len_1381611_386 | -
D-serine transport via proton symport | H+ [extracellular space] + D-Serine [extracellular space] -> H+ [cytosol] + D-Serine [cytosol] | several | - | k141_59_flag_0_multi_321_9768_len_331806_183 or k141_59_flag_0_multi_321_9768_len_331806_184 | -
Ethanesulfonate transport via ABC system | ATP [cytosol] + Ethanesulfonate [extracellular space] + H2O [cytosol] -> ADP [cytosol] + Ethanesulfonate [cytosol] + H+ [cytosol] + Phosphate [cytosol] | several | - | k141_37_flag_0_multi_311_3333_len_968611_373 and k141_69_flag_0_multi_326_6397_len_235644_113 | -
Iron (II) transport via ABC system | ATP [cytosol] + Fe2+ [extracellular space] + H2O [cytosol] -> ADP [cytosol] + Fe2+ [cytosol] + H+ [cytosol] + Phosphate [cytosol] | several | - | k141_77_flag_1_multi_352_9859_len_598219_23 or (k141_72_flag_0_multi_331_1835_len_89518_46 and k141_72_flag_0_multi_331_1835_len_89518_47 and k141_72_flag_0_multi_331_1835_len_89518_48) | -
Iron (III) transport via ABC system | ATP [cytosol] + Iron (Fe3+) [extracellular space] + H2O [cytosol] -> ADP [cytosol] + Iron (Fe3+) [cytosol] + H+ [cytosol] + Phosphate [cytosol] | several | 3.6.3.30 | k141_59_flag_0_multi_321_9768_len_331806_160 or k141_77_flag_1_multi_352_9859_len_598219_105 or k141_77_flag_1_multi_352_9859_len_598219_106 or k141_77_flag_1_multi_352_9859_len_598219_107 or (k141_77_flag_1_multi_352_9859_len_598219_105 and k141_77_flag_1_multi_352_9859_len_598219_106) or (k141_77_flag_1_multi_352_9859_len_598219_105 and k141_77_flag_1_multi_352_9859_len_598219_107) or (k141_77_flag_1_multi_352_9859_len_598219_106 and k141_77_flag_1_multi_352_9859_len_598219_107) or (k141_77_flag_1_multi_352_9859_len_598219_105 and k141_77_flag_1_multi_352_9859_len_598219_106 and k141_77_flag_1_multi_352_9859_len_598219_107) | -
Ferric iron uptake, plasma membrane | Iron (Fe3+) [extracellular space] <-> Iron (Fe3+) [cytosol] | several | - | k141_72_flag_0_multi_331_1835_len_89518_65 and k141_72_flag_0_multi_331_1835_len_89518_66 and k141_72_flag_0_multi_331_1835_len_89518_67 | -
Iron  III  dicitrate transport via ABC system | ATP [cytosol] + 2 Citrate [extracellular space] + Iron (Fe3+) [extracellular space] + H2O [cytosol] -> ADP [cytosol] + 2 Citrate [cytosol] + Iron (Fe3+) [cytosol] + H+ [cytosol] + Phosphate [cytosol] | several | - | k141_73_flag_0_multi_308_3876_len_1381611_1369 | -
Folate transport via proton simport | Folate [extracellular space] + H+ [extracellular space] -> Folate [cytosol] + H+ [cytosol] | several | - | - | -
Formate transport in via proton symport | Formate [extracellular space] + H+ [extracellular space] -> Formate [cytosol] + H+ [cytosol] | several | - | k141_73_flag_0_multi_308_3876_len_1381611_1229 | -
D-fructose transport via PEP:Pyr PTS | D-Fructose [extracellular space] + Phosphoenolpyruvate [cytosol] -> D-Fructose 1-phosphate [cytosol] + Pyruvate [cytosol] | several | - | k141_73_flag_0_multi_308_3876_len_1381611_1335 or (k141_37_flag_0_multi_311_3333_len_968611_487 and k141_37_flag_0_multi_311_3333_len_968611_488) or (k141_37_flag_0_multi_311_3333_len_968611_487 and k141_37_flag_0_multi_311_3333_len_968611_488 and k141_73_flag_0_multi_308_3876_len_1381611_1335) | -
Fumarate reversible transport via symport | Fumarate [extracellular space] + H+ [extracellular space] -> Fumarate [cytosol] + H+ [cytosol] | several | - | k141_59_flag_0_multi_321_9768_len_331806_62 | -
Galactitol transport via PEP:Pyr PTS | Galactitol [extracellular space] + Phosphoenolpyruvate [cytosol] -> Galactitol 1-phosphate [cytosol] + Pyruvate [cytosol] | several | - | - | -
D-galacturonate transport via proton symport, reversible | D-Galacturonate [extracellular space] + H+ [extracellular space] -> D-Galacturonate [cytosol] + H+ [cytosol] | several | - | k141_37_flag_0_multi_311_3333_len_968611_866 | -
D-glucosamine transport via PEP:Pyr PTS | D-Glucosamine [extracellular space] + Phosphoenolpyruvate [cytosol] -> D-Glucosamine 6-phosphate [cytosol] + Pyruvate [cytosol] | several | - | k141_37_flag_0_multi_311_3333_len_968611_487 and k141_37_flag_0_multi_311_3333_len_968611_488 | -
D gluconate transport via proton symport | D Gluconate [extracellular space] + H+ [extracellular space] -> D Gluconate [cytosol] + H+ [cytosol] | several | - | k141_44_flag_0_multi_320_9156_len_91205_34 | -
D-gluconate transport via proton symport, reversible | D-Gluconate [extracellular space] + H+ [extracellular space] -> D-Gluconate [cytosol] + H+ [cytosol] | several | - | k141_44_flag_0_multi_320_9156_len_91205_34 | -
D-glucuronate transport via proton symport, reversible | D-Glucuronate [extracellular space] + H+ [extracellular space] -> D-Glucuronate [cytosol] + H+ [cytosol] | several | - | k141_37_flag_0_multi_311_3333_len_968611_866 | -
D-glucose transport via PEP:Pyr PTS | D-Glucose [extracellular space] + Phosphoenolpyruvate [cytosol] -> D-Glucose 6-phosphate [cytosol] + Pyruvate [cytosol] | several | - | k141_37_flag_0_multi_311_3333_len_968611_487 and k141_37_flag_0_multi_311_3333_len_968611_488 and k141_48_flag_0_multi_447_7951_len_52502_1 | -
L-glutamine transport via ABC system | ATP [cytosol] + L-Glutamine [extracellular space] + H2O [cytosol] -> ADP [cytosol] + L-Glutamine [cytosol] + H+ [cytosol] + Phosphate [cytosol] | several | 3.6.3.21 | (k141_77_flag_1_multi_352_9859_len_598219_85 and k141_77_flag_1_multi_352_9859_len_598219_86) or (k141_73_flag_0_multi_308_3876_len_1381611_1238 and k141_73_flag_0_multi_308_3876_len_1381611_1239 and k141_73_flag_0_multi_308_3876_len_1381611_1240 and k141_73_flag_0_multi_308_3876_len_1381611_1241) | -
L glutamate transport via proton symport  reversible | L-Glutamate [extracellular space] + H+ [extracellular space] -> L-Glutamate [cytosol] + H+ [cytosol] | several | - | k141_47_flag_0_multi_340_7504_len_32829_30 or k141_77_flag_1_multi_352_9859_len_598219_67 | -
Na+/glutamate symport | L-Glutamate [extracellular space] + Sodium [extracellular space] -> L-Glutamate [cytosol] + Sodium [cytosol] | several | - | k141_47_flag_0_multi_340_7504_len_32829_30 or k141_73_flag_0_multi_308_3876_len_1381611_120 | -
Glycine betaine transport via ABC system | ATP [cytosol] + Glycine betaine [extracellular space] + H2O [cytosol] -> ADP [cytosol] + Glycine betaine [cytosol] + H+ [cytosol] + Phosphate [cytosol] | several | - | k141_69_flag_0_multi_326_6397_len_235644_222 or (k141_73_flag_0_multi_308_3876_len_1381611_1160 and k141_73_flag_0_multi_308_3876_len_1381611_1161) | -
Glycine betaine transport via proton symport, reversible | Glycine betaine [extracellular space] + H+ [extracellular space] -> Glycine betaine [cytosol] + H+ [cytosol] | several | - | k141_77_flag_1_multi_352_9859_len_598219_535 | -
Sn-Glycerol 3-phosphate transport via ABC system | ATP [cytosol] + Glycerol 3-phosphate [extracellular space] + H2O [cytosol] -> ADP [cytosol] + Glycerol 3-phosphate [cytosol] + H+ [cytosol] + Phosphate [cytosol] | several | 3.6.3.20 | k141_59_flag_0_multi_321_9768_len_331806_10 and k141_73_flag_0_multi_308_3876_len_1381611_1147 | -
H2s transport (diffusion) | Hydrogen sulfide [cytosol] <-> Hydrogen sulfide [extracellular space] | several | - | none (spontaneous) | -
Hexanesulfonate transport via ABC system | ATP [cytosol] + H2O [cytosol] + Hexanesulfonate [extracellular space] -> ADP [cytosol] + H+ [cytosol] + Hexanesulfonate [cytosol] + Phosphate [cytosol] | several | - | k141_37_flag_0_multi_311_3333_len_968611_373 and k141_69_flag_0_multi_326_6397_len_235644_113 | -
Mercury transport | Mercury charged 2 [extracellular space] <-> Mercury charged 2 [cytosol] | several | - | k141_37_flag_0_multi_311_3333_len_968611_916 | -
L histidine reversible transport via proton symport | H+ [extracellular space] + L-Histidine [extracellular space] -> H+ [cytosol] + L-Histidine [cytosol] | several | - | k141_37_flag_0_multi_311_3333_len_968611_397 | -
Hydroxymethl pyrimidine phosphate ABC transport | 4-Amino-5-hydroxymethyl-2-methylpyrimidine [extracellular space] + ATP [cytosol] + H2O [cytosol] -> 4-Amino-5-hydroxymethyl-2-methylpyrimidine [cytosol] + ADP [cytosol] + H+ [cytosol] + Phosphate [cytosol] | several | - | - | -
Ydroxyphenylacetate transport in via proton symporter | 4-Hydroxyphenylacetate [extracellular space] + H+ [extracellular space] -> 4-Hydroxyphenylacetate [cytosol] + H+ [cytosol] | several | - | - | -
Hydroquinone transport inout via proton symport | H+ [extracellular space] + Hydroquinone [extracellular space] <-> H+ [cytosol] + Hydroquinone [cytosol] | several | - | - | -
L-isoleucine transport via ABC system | ATP [cytosol] + H2O [cytosol] + L-Isoleucine [extracellular space] -> ADP [cytosol] + H+ [cytosol] + L-Isoleucine [cytosol] + Phosphate [cytosol] | several | - | k141_73_flag_0_multi_308_3876_len_1381611_496 and k141_73_flag_0_multi_308_3876_len_1381611_498 and k141_73_flag_0_multi_308_3876_len_1381611_499 and k141_73_flag_0_multi_308_3876_len_1381611_500 and k141_73_flag_0_multi_308_3876_len_1381611_501 | -